One subsystem of Geobacillus thermoglucosidasius genome-scale model (biosustain/p-thermo), a genome-scale metabolic model of an organism or community that the file does not name: 39 reactions and 37 genes.

1. R00078, EC 1.16.3.1
   4 H+ + 4 Fe(II) + Oxygen <=> 4 Ferric ion + 2 H2O  (cytosol)
   Genes: Gthg03107

2. R00830, EC 2.3.1.37
   Gly + Succinyl coenzyme A <=> CoA-SH + CO2 + 5-Amino-4-oxovaleric acid  (cytosol)
   Genes: Gthg04697

3. R00036, EC 4.2.1.24
   2 5-Amino-4-oxovaleric acid <=> Porphobilinogen + 2 H2O  (cytosol)
   Genes: Gthg02885

4. R00084, EC 2.5.1.61
   H2O + 4 Porphobilinogen <=> Hydroxymethylbilane + 4 Ammonia  (cytosol)
   Genes: Gthg02887

5. R03165, EC 4.2.1.75
   Hydroxymethylbilane <=> Uroporphyrinogen III + H2O  (cytosol)
   Genes: Gthg01416 or Gthg02886

6. R03194, EC 2.1.1.107
   Uroporphyrinogen III + 2 S-Adenosylmethionine <=> Precorrin 2 + 2 S-Adenosylhomocysteine  (cytosol)
   Genes: Gthg01458 or Gthg04564 or Gthg03893

7. R03948, EC 2.1.1.130
   S-Adenosylmethionine + Precorrin 2 <=> Precorrin 3A + S-Adenosylhomocysteine + H+  (cytosol)
   Genes: Gthg01452

8. R05217, EC 1.14.13.83
   Precorrin 3A + Oxygen + Reduced nicotinamide adenine dinucleotide + H+ <=> Precorrin 3B + 9 Nadide + 9 H2O  (cytosol)
   Genes: Gthg02878

9. R05180, EC 2.1.1.131
   S-Adenosylmethionine + Precorrin 3B <=> Precorrin 4 + S-Adenosylhomocysteine  (cytosol)
   Genes: Gthg01446

10. R05181, EC 2.1.1.133
   Precorrin 4 + S-Adenosylmethionine <=> Precorrin 5 + S-Adenosylhomocysteine  (cytosol)
   Genes: Gthg01453

11. R05219, EC 2.1.1.152
   Precorrin 5 + 2 S-Adenosylmethionine + H2O <=> Precorrin 6X + Ethanoic acid + S-Adenosylhomocysteine  (cytosol)
   Genes: Gthg00000

12. R05150, EC 1.3.1.54
   Precorrin 6X + Reduced nicotinamide adenine dinucleotide phosphate + H+ <=> NADP+ + Precorrin 6Y  (cytosol)
   Genes: Gthg01448

13. R05149, EC 2.1.1.132
   Precorrin 6Y + 2 S-Adenosylmethionine <=> Precorrin-8X + CO2 + 2 S-Adenosylhomocysteine  (cytosol)
   Genes: Gthg01451

14. R05177, EC 5.4.99.61
   Precorrin-8X <=> Hydrogenobyrinate  (cytosol)
   Genes: Gthg01449

15. R05224, EC 6.3.5.9
   2 tRNA(Glu) + 2 H2O + Hydrogenobyrinate + 2 L-Glutamine <=> Hydrogenobyrinate a,c diamide + 2 ADP + 2 Orthophosphoric acid + 2 Glutamate  (cytosol)
   Genes: Gthg01455

16. R05227, EC 6.6.1.2
   Hydrogenobyrinate a,c diamide + Co(II) + tRNA(Glu) + H2O <=> Cobyrinate a,c-diamide + Orthophosphoric acid + ADP + H+  (cytosol)
   Genes: Gthg00000

17. R05218, EC 1.16.8.1
   2 Cobyrinate a,c-diamide + FMNH2 <=> 2 Cob(I)yrinic acid a,c-diamide + FMN + 2 H+  (cytosol)
   Genes: Gthg00000

18. R05220, EC 2.5.1.17
   tRNA(Glu) + Cob(I)yrinic acid a,c-diamide <=> Inorganic triphosphate + Adenosyl cobyrinate diamide  (cytosol)
   Genes: Gthg01459

19. R05225, EC 6.3.5.10
   4 tRNA(Glu) + 4 H2O + Adenosyl cobyrinate diamide + 4 L-Glutamine <=> Adenosylcobyric acid + 4 ADP + 4 Orthophosphoric acid + 4 Glutamate  (cytosol)
   Genes: Gthg01456

20. R06529, EC 6.3.1.10
   tRNA(Glu) + (R)-1-Aminopropan-2-yl phosphate + Adenosylcobyric acid <=> Adenosyl cobinamide phosphate + ADP + Orthophosphoric acid  (cytosol)
   Genes: Gthg02468

21. R05221, EC 2.7.1.156
   tRNA(Glu) + Adenosyl cobinamide <=> Adenosyl cobinamide phosphate + ADP  (cytosol)
   Genes: Gthg02466

22. R05222, EC 2.7.7.62
   GTP + Adenosyl cobinamide phosphate <=> Diphosphoric acid + Adenosine-GDP-cobinamide  (cytosol)
   Genes: Gthg02466

23. R05223, EC 2.7.8.26
   Adenosine-GDP-cobinamide + alpha-Ribazole <=> 5’-Deoxy-5’-adenosylcobalamin + Guanosine 5’-phosphate  (cytosol)
   Genes: Gthg02465

24. R05578, EC 6.1.1.17, 6.1.1.24
   Glutamate + tRNA(Glu) <=> L-Glutamyl-tRNA(Glu) + Diphosphoric acid + Adenosine 5’-monophosphate  (cytosol)
   Genes: Gthg03835

25. R07411, EC 2.5.1.-
   H2O + Protoheme IX + (2E,6E)-Farnesyl diphosphate <=> Heme O + Diphosphoric acid  (cytosol)
   Genes: Gthg04388 or Gthg00595

26. R04109, EC 1.2.1.70
   Reduced nicotinamide adenine dinucleotide phosphate + H+ + L-Glutamyl-tRNA(Glu) <=> (S)-4-Amino-5-oxopentanoate + NADP+  (cytosol)
   Genes: Gthg02889

27. R02272, EC 5.4.3.8
   (S)-4-Amino-5-oxopentanoate <=> 5-Amino-4-oxovaleric acid  (cytosol)
   Genes: Gthg02884 or Gthg04663

28. R06558, EC 2.7.1.156
   Adenosyl cobinamide + GTP <=> Adenosyl cobinamide phosphate + Guanosine 5’-diphosphate  (cytosol)
   Genes: Gthg02466

29. R04594, EC 3.1.3.73
   H2O + alpha-Ribazole 5’-phosphate <=> Orthophosphoric acid + alpha-Ribazole  (cytosol)
   Genes: Gthg02464

30. R07302, EC 6.3.1.10
   (R)-1-Aminopropan-2-ol + Adenosylcobyric acid + tRNA(Glu) <=> Adenosyl cobinamide + ADP + Orthophosphoric acid  (cytosol)
   Genes: Gthg02468

31. R07268, EC 2.5.1.17
   Cobinamide + tRNA(Glu) <=> Inorganic triphosphate + Adenosyl cobinamide  (cytosol)
   Genes: Gthg01459

32. R03197, EC 4.1.1.37
   Coproporphyrinogen III + 4 CO2 <=> Uroporphyrinogen III  (cytosol)
   Genes: Gthg00196

33. R03166
   Hydroxymethylbilane <=> H2O + Uroporphyrinogen I  (cytosol)
   Genes: Gthg00000

34. R04972, EC 4.1.1.37
   Uroporphyrinogen I <=> 4 CO2 + Coproporphyrinogen I  (cytosol)
   Genes: Gthg00196

35. R03222, EC 1.3.3.4
   Protoporphyrinogen IX + 3 Oxygen <=> Protoporphyrin IX + 3 Oxydol  (cytosol)
   Genes: Gthg00198

36. R00310, EC 4.99.1.1
   Protoporphyrin IX + Fe(II) <=> Protoheme IX + 2 H+  (cytosol)
   Genes: Gthg00197

37. R04148, EC 2.4.2.21
   Dimethylbenzimidazole + Nicotinic acid ribonucleotide <=> Niacin + alpha-Ribazole 5’-phosphate + H+  (cytosol)
   Genes: Gthg01457

38. R06530, EC 4.1.1.81
   L-Threonine O-3-phosphate <=> (R)-1-Aminopropan-2-yl phosphate + CO2  (cytosol)
   Genes: Gthg02467

39. R06895, EC 1.3.99.22
   2 5’-Deoxyadenosine + Protoporphyrinogen IX + 2 CO2 + 2 Methionine <=> 2 S-Adenosylmethionine + Coproporphyrinogen III  (cytosol)
   Genes: Gthg00173 or Gthg02734

Subsystem: Porphyrin and chlorophyll metabolism